A KEGG organism pathway
Organism: Novosphingobium sp. EMRT-2 (Prokaryotes > Bacteria > Alphaproteobacteria > Novosphingobium) (part 2 of 2)
Projected from a reference pathway through KEGG orthologs, so not all of it need apply to this organism.

## Further reactions
  Hydrogen sulfide + O-Acetyl-L-serine <=> Acetate + L-Cysteine. O-Acetyl-L-serine + Hydrogen sulfide <=> L-Cysteine + Acetate (R00897, EC 2.5.1.47). Catalysed by cysteine synthase: cysK (FA702_03375), FA702_15040, FA702_17615, FA702_19180.
  L-Serine <=> 5,10-Methylenetetrahydromethanopterin. L-Serine + 5,6,7,8-Tetrahydromethanopterin <=> 5,10-Methylenetetrahydromethanopterin + Glycine + H2O (R09099, EC 2.1.2.1). Catalysed by glycine hydroxymethyltransferase: FA702_04125.
  2-Phospho-D-glycerate <=> 3-Phospho-D-glycerate (R01518, EC 5.4.2.11). Catalysed by 2,3-bisphosphoglycerate-dependent phosphoglycerate mutase: gpmA (FA702_12205).
  alpha-D-Glucose 6-phosphate <=> beta-D-Fructose 6-phosphate (R02740, EC 5.3.1.9). Catalysed by glucose-6-phosphate isomerase: FA702_16820.
  Toluate <=> cis-1,2-Dihydroxy-4-methylcyclohexa-3,5-diene-1-carboxylate. Toluate + Oxygen + NADPH + H+ <=> cis-1,2-Dihydroxy-4-methylcyclohexa-3,5-diene-1-carboxylate + NADP+ (R05291, EC 1.14.12.-). Catalysed by benzoate/toluate 1,2-dioxygenase subunit alpha: FA702_19330; benzoate/toluate 1,2-dioxygenase subunit beta: FA702_19335.
  4-Maleylacetoacetate <=> 4-Fumarylacetoacetate (R03181, EC 5.2.1.2). Catalysed by maleylacetoacetate isomerase: maiA (FA702_12080).
  Benzene-1,2,4-triol <=> 2-Maleylacetate. Benzene-1,2,4-triol + Oxygen <=> 2-Maleylacetate (R03891, EC 1.13.11.37). Catalysed by hydroxyquinol 1,2-dioxygenase: FA702_20805.
  Benzene-1,2,4-triol <=> 3-Hydroxy-cis,cis-muconate. Benzene-1,2,4-triol + Oxygen <=> 3-Hydroxy-cis,cis-muconate (R04061, EC 1.13.11.37). Catalysed by hydroxyquinol 1,2-dioxygenase: FA702_20805.
  3,4-Dihydroxybenzoate <=> 4-Carboxy-2-hydroxymuconate semialdehyde. 3,4-Dihydroxybenzoate + Oxygen <=> 4-Carboxy-2-hydroxymuconate semialdehyde (R01632, EC 1.13.11.8). Catalysed by protocatechuate 4,5-dioxygenase, alpha chain: ligA (FA702_07555), FA702_13245; protocatechuate 4,5-dioxygenase, beta chain: FA702_07550, FA702_13250.
  Formate <=> CO2. Formate + NAD+ <=> H+ + CO2 + NADH (R00519, EC 1.17.1.9). Catalysed by formate dehydrogenase major subunit: FA702_09675; formate dehydrogenase iron-sulfur subunit: FA702_09665; formate dehydrogenase subunit delta: FA702_09680; formate dehydrogenase subunit gamma: FA702_09660.
  4-Hydroxybenzoate <=> 3,4-Dihydroxybenzoate. 4-Hydroxybenzoate + Oxygen + NADPH + H+ <=> 3,4-Dihydroxybenzoate + NADP+ + H2O (R01298, EC 1.14.13.2). Catalysed by p-hydroxybenzoate 3-monooxygenase: pobA (FA702_13735).
  Benzoate <=> (1R,6S)-1,6-Dihydroxycyclohexa-2,4-diene-1-carboxylate. Benzoate + NADPH + H+ + Oxygen <=> (1R,6S)-1,6-Dihydroxycyclohexa-2,4-diene-1-carboxylate + NADP+ (R05622, EC 1.14.12.10). Catalysed by benzoate/toluate 1,2-dioxygenase subunit alpha: FA702_19330; benzoate/toluate 1,2-dioxygenase subunit beta: FA702_19335.
  Methylamine <=> Formaldehyde. Methylamine + H2O + 2 Amicyanin <=> Formaldehyde + Ammonia + 2 Reduced amicyanin + 2 H+ (R00606, EC 1.4.9.1). Catalysed by quinohemoprotein amine dehydrogenase: peaA (FA702_12465); methylamine dehydrogenase light chain: FA702_12505, FA702_14885, FA702_20790; methylamine dehydrogenase heavy chain: FA702_12490, FA702_14900, FA702_20775.
  S-(Hydroxymethyl)glutathione <=> S-Formylglutathione. S-(Hydroxymethyl)glutathione + NAD+ <=> S-Formylglutathione + NADH + H+ (R06983, EC 1.1.1.284). Catalysed by S-(hydroxymethyl)glutathione dehydrogenase / alcohol dehydrogenase: FA702_09085, FA702_12055.
  S-Formylglutathione <=> Formate. S-Formylglutathione + H2O <=> Formate + Glutathione (R00527, EC 3.1.2.12). Catalysed by S-formylglutathione hydrolase: fghA (FA702_16055).
  N-Methyl-L-glutamate <=> Formaldehyde. N-Methyl-L-glutamate + Acceptor + H2O <=> L-Glutamate + Formaldehyde + Reduced acceptor (R00609, EC 1.5.99.5). Catalysed by methylglutamate dehydrogenase subunit A: FA702_22270; methylglutamate dehydrogenase subunit B: FA702_22265; methylglutamate dehydrogenase subunit C: FA702_22260; methylglutamate dehydrogenase subunit D: FA702_22255.
  3-Hydroxybenzaldehyde <=> 3-Hydroxybenzoate. 3-Hydroxybenzaldehyde + NAD+ + H2O <=> 3-Hydroxybenzoate + NADH + H+ (R07667, EC 1.2.1.28). Catalysed by benzaldehyde dehydrogenase (NAD): FA702_13685.
  4-Cresol <=> 4-Hydroxybenzaldehyde. 4-Cresol + 4 Oxidized azurin + H2O <=> 4-Hydroxybenzaldehyde + 4 Reduced azurin + 4 H+ (R02675, EC 1.17.9.1). Catalysed by 4-cresol dehydrogenase (hydroxylating) flavoprotein subunit: FA702_13625, FA702_15700.
  4-Hydroxybenzaldehyde <=> 4-Hydroxybenzoate. 4-Hydroxybenzaldehyde + NAD+ + H2O <=> 4-Hydroxybenzoate + NADH + H+ (R01293, EC 1.2.1.28). Catalysed by benzaldehyde dehydrogenase (NAD): FA702_13685.
  L-Aspartate 4-semialdehyde <=> (2S,4S)-4-Hydroxy-2,3,4,5-tetrahydrodipicolinate. L-Aspartate 4-semialdehyde + Pyruvate <=> (2S,4S)-4-Hydroxy-2,3,4,5-tetrahydrodipicolinate + H2O (R10147, EC 4.3.3.7). Catalysed by 4-hydroxy-tetrahydrodipicolinate synthase: FA702_00525, FA702_19240.
  2-Hydroxy-5-carboxymethylmuconate semialdehyde <=> 5-Carboxymethyl-2-hydroxymuconate. 2-Hydroxy-5-carboxymethylmuconate semialdehyde + NADP+ + H2O <=> 5-Carboxymethyl-2-hydroxymuconate + NADPH + H+ (R04419, EC 1.1.1.312). Catalysed by 2-hydroxy-4-carboxymuconate semialdehyde hemiacetal dehydrogenase: FA702_07545.
  3-Hydroxypimeloyl-CoA <=> 3-Oxopimeloyl-CoA. 3-Hydroxypimeloyl-CoA + NAD+ <=> 3-Oxopimeloyl-CoA + NADH + H+ (R05305, EC 1.1.1.35). Catalysed by 3-hydroxyacyl-CoA dehydrogenase: FA702_08010.
  Ammonia <=> L-Glutamine. ATP + L-Glutamate + Ammonia <=> ADP + Orthophosphate + L-Glutamine (R00253, EC 6.3.1.2). Catalysed by glutamine synthetase: glnA (FA702_14975), FA702_19115.
  (S)-Allantoin <=> (R)(-)-Allantoin (R03925, EC 5.1.99.3). Catalysed by allantoin racemase: FA702_19730.
  Acrylic acid <=> Propenoyl-CoA. Acetyl-CoA + Acrylic acid <=> Acetate + Propenoyl-CoA (R05509, EC 2.8.3.12). Catalysed by glutaconate CoA-transferase, subunit B: FA702_21050.
  Acrylic acid <=> Acrylamide. Acrylic acid + Ammonia <=> Acrylamide + H2O (R05551, EC 3.5.1.4). Catalysed by amidase: FA702_19530.
  3'-Phosphoadenylyl sulfate <=> Adenylyl sulfate. 3'-Phosphoadenylyl sulfate + H2O <=> Adenylyl sulfate + Orthophosphate (R00508, EC 3.1.3.7). Catalysed by 3'(2'), 5'-bisphosphate nucleotidase: FA702_20470.
  O-Succinyl-L-homoserine + Hydrogen sulfide <=> L-Homocysteine + Succinate (R01288, EC 2.5.1.-). Catalysed by O-succinylhomoserine sulfhydrylase: FA702_14265.
  Hydrogen sulfide <=> Polysulfide. n Hydrogen sulfide + n Quinone <=> Polysulfide + n Hydroquinone (R10152, EC 1.8.5.4). Catalysed by sulfide:quinone oxidoreductase: FA702_20650.
  3-Oxoadipate <=> 2-Maleylacetate. 3-Oxoadipate + NAD+ <=> 2-Maleylacetate + NADH + H+ (R02988, EC 1.3.1.32). Catalysed by maleylacetate reductase: FA702_19595, FA702_20810.
  3-Oxoadipate <=> 2-Maleylacetate. 3-Oxoadipate + NADP+ <=> 2-Maleylacetate + NADPH + H+ (R02989, EC 1.3.1.32). Catalysed by maleylacetate reductase: FA702_19595, FA702_20810.
  3-Oxoadipate <=> 3-Oxoadipyl-CoA. Succinyl-CoA + 3-Oxoadipate <=> Succinate + 3-Oxoadipyl-CoA (R02990, EC 2.8.3.6). Catalysed by 3-oxoadipate CoA-transferase, alpha subunit: FA702_03400; 3-oxoadipate CoA-transferase, beta subunit: FA702_03395.
  Thiosulfate <=> Sulfite. Thiosulfate + Cyanide ion <=> Sulfite + Thiocyanate (R01931, EC 2.8.1.1). Catalysed by thiosulfate/3-mercaptopyruvate sulfurtransferase: sseA (FA702_08880).
  Parapyruvate <=> Pyruvate. Parapyruvate <=> 2 Pyruvate (R00008, EC 4.1.3.17). Catalysed by 4-hydroxy-4-methyl-2-oxoglutarate aldolase: ligK (FA702_07575).
  D-Glucose 1-phosphate <=> UDP-glucose. UTP + D-Glucose 1-phosphate <=> Diphosphate + UDP-glucose (R00289, EC 2.7.7.9). Catalysed by UTP--glucose-1-phosphate uridylyltransferase: galU (FA702_07915).
  UDP-glucose <=> UDP-glucuronate. UDP-glucose + H2O + 2 NAD+ <=> UDP-glucuronate + 2 NADH + 2 H+ (R00286, EC 1.1.1.22). Catalysed by UDPglucose 6-dehydrogenase: FA702_05860.
  4-Carboxy-4-hydroxy-2-oxoadipate <=> Pyruvate + Oxaloacetate. 4-Carboxy-4-hydroxy-2-oxoadipate <=> Oxaloacetate + Pyruvate (R00350, EC 4.1.3.17). Catalysed by 4-hydroxy-4-methyl-2-oxoglutarate aldolase: ligK.
  O-Phospho-L-serine <=> L-Serine. O-Phospho-L-serine + H2O <=> L-Serine + Orthophosphate (R00582, EC 3.1.3.3). Catalysed by phosphoserine phosphatase: serB (FA702_17120).
  (R)-Lactate <=> Pyruvate. (R)-Lactate + NAD+ <=> Pyruvate + NADH + H+ (R00704, EC 1.1.1.28). Catalysed by D-lactate dehydrogenase (quinone): FA702_18365, FA702_21270.
  Ethanol <=> Acetaldehyde. Ethanol + NAD+ <=> Acetaldehyde + NADH + H+ (R00754, EC 1.1.1.1). Catalysed by S-(hydroxymethyl)glutathione dehydrogenase / alcohol dehydrogenase: FA702_09085, FA702_12055; alcohol dehydrogenase, propanol-preferring: adhP (FA702_20705), adhP (FA702_21630), adhP (FA702_22585).
  D-Fructose 1-phosphate <=> Glycerone phosphate. D-Fructose 1-phosphate <=> Glycerone phosphate + D-Glyceraldehyde (R02568, EC 4.1.2.13). Catalysed by fructose-bisphosphate aldolase, class I: FA702_01935.
  alpha-D-Glucose <=> beta-D-Glucose (R01602, EC 5.1.3.3). Catalysed by aldose 1-epimerase: FA702_20165.
  D-Glucono-1,5-lactone <=> D-Gluconic acid. D-Glucono-1,5-lactone + H2O <=> D-Gluconic acid (R01519, EC 3.1.1.17). Catalysed by gluconolactonase: FA702_15595.
  beta-D-Glucose <=> beta-D-Glucose 6-phosphate. ATP + beta-D-Glucose <=> ADP + beta-D-Glucose 6-phosphate (R01600, EC 2.7.1.2). Catalysed by glucokinase: FA702_02360.
  alpha-D-Glucose <=> alpha-D-Glucose 6-phosphate. ATP + alpha-D-Glucose <=> ADP + alpha-D-Glucose 6-phosphate (R01786, EC 2.7.1.2). Catalysed by glucokinase: FA702_02360.
  D-Glucose 1-phosphate <=> alpha-D-Glucose 6-phosphate (R00959, EC 5.4.2.2). Catalysed by phosphoglucomutase: FA702_13635.
  D-Glucuronate <=> D-Fructuronate (R01482, EC 5.3.1.12). Catalysed by glucuronate isomerase: uxaC.
  Pyridoxine <=> Pyridoxal. Pyridoxine + NADP+ <=> Pyridoxal + NADPH + H+ (R01708, EC 1.1.1.65). Catalysed by pyridoxine 4-dehydrogenase: FA702_07450.
  Pyridoxamine <=> Pyridoxal. Pyridoxamine + H2O + Oxygen <=> Pyridoxal + Ammonia + Hydrogen peroxide (R01710, EC 1.4.3.5). Catalysed by pyridoxamine 5'-phosphate oxidase: pdxH (FA702_11880).
  Pyridoxine <=> Pyridoxal. Pyridoxine + Oxygen <=> Pyridoxal + Hydrogen peroxide (R01711, EC 1.4.3.5). Catalysed by pyridoxamine 5'-phosphate oxidase: pdxH.
  L-Homoserine <=> O-Phospho-L-homoserine. ATP + L-Homoserine <=> ADP + O-Phospho-L-homoserine (R01771, EC 2.7.1.39). Catalysed by homoserine kinase type II: thrB (FA702_07015).
  O-Phospho-L-homoserine <=> L-Threonine. O-Phospho-L-homoserine + H2O <=> L-Threonine + Orthophosphate (R01466, EC 4.2.3.1). Catalysed by threonine synthase: FA702_14530.
  L-Threonine <=> Glycine. L-Threonine <=> Glycine + Acetaldehyde (R00751, EC 4.1.2.48). Catalysed by threonine aldolase: FA702_12185.
  L-Homoserine <=> L-Aspartate 4-semialdehyde. L-Homoserine + NAD+ <=> L-Aspartate 4-semialdehyde + NADH + H+ (R01773, EC 1.1.1.3). Catalysed by homoserine dehydrogenase: FA702_12365.
  L-Homoserine <=> L-Aspartate 4-semialdehyde. L-Homoserine + NADP+ <=> L-Aspartate 4-semialdehyde + NADPH + H+ (R01775, EC 1.1.1.3). Catalysed by homoserine dehydrogenase: FA702_12365.
  L-Homoserine <=> O-Succinyl-L-homoserine. Succinyl-CoA + L-Homoserine <=> CoA + O-Succinyl-L-homoserine (R01777, EC 2.3.1.46). Catalysed by homoserine O-succinyltransferase/O-acetyltransferase: FA702_10215.
  2,4-Diketo-3-deoxy-L-fuconate <=> (S)-Lactate. 2,4-Diketo-3-deoxy-L-fuconate + H2O <=> (S)-Lactate + Pyruvate (R10691, EC 3.7.1.26). Catalysed by 2,4-didehydro-3-deoxy-L-rhamnonate hydrolase: FA702_19020.
  D-Mannonate <=> D-Fructuronate. D-Mannonate + NAD+ <=> D-Fructuronate + NADH + H+ (R02454, EC 1.1.1.57). Catalysed by fructuronate reductase: FA702_18720.
  (4R,7R)-4-Isopropenyl-7-methyl-2-oxo-oxepanone <=> (3R)-6-Hydroxy-3-isopropenyl-heptanoate. (4R,7R)-4-Isopropenyl-7-methyl-2-oxo-oxepanone + H2O <=> (3R)-6-Hydroxy-3-isopropenyl-heptanoate (R06390, EC 3.1.1.83). Catalysed by epsilon-lactone hydrolase: FA702_19260, FA702_19815.
  epsilon-Caprolactone <=> 6-Hydroxyhexanoic acid. epsilon-Caprolactone + H2O <=> 6-Hydroxyhexanoic acid (R03751, EC 3.1.1.17, 3.1.1.83). Catalysed by gluconolactonase: FA702_15595; epsilon-lactone hydrolase: FA702_19260, FA702_19815.
  N-Succinyl-LL-2,6-diaminoheptanedioate <=> LL-2,6-Diaminoheptanedioate. N-Succinyl-LL-2,6-diaminoheptanedioate + H2O <=> Succinate + LL-2,6-Diaminoheptanedioate (R02734, EC 3.5.1.18). Catalysed by succinyl-diaminopimelate desuccinylase: dapE (FA702_12815).
  LL-2,6-Diaminoheptanedioate <=> meso-2,6-Diaminoheptanedioate (R02735, EC 5.1.1.7). Catalysed by diaminopimelate epimerase: FA702_00320.
  meso-2,6-Diaminoheptanedioate <=> L-Lysine. meso-2,6-Diaminoheptanedioate <=> L-Lysine + CO2 (R00451, EC 4.1.1.20). Catalysed by diaminopimelate decarboxylase: FA702_05365, lysA (FA702_14435).
  Vanillate <=> 3,4-Dihydroxybenzoate. Vanillate + Oxygen + NADH + H+ <=> 3,4-Dihydroxybenzoate + NAD+ + H2O + Formaldehyde (R05274, EC 1.14.13.82). Catalysed by vanillate monooxygenase ferredoxin subunit: FA702_19200.
  Vanillate <=> 5-Carboxyvanillic acid. 5-Carboxyvanillic acid <=> Vanillate + CO2 (R09278). Catalysed by 5-carboxyvanillate decarboxylase: FA702_09180.
  Vanillate <=> 3,4-Dihydroxybenzoate. Vanillate + Tetrahydrofolate <=> 3,4-Dihydroxybenzoate + 5-Methyltetrahydrofolate (R10136, EC 2.1.1.341). Catalysed by vanillate/3-O-methylgallate O-demethylase: FA702_09220.
  D-Allose 6-phosphate <=> D-Allulose 6-phosphate (R09030, EC 5.3.1.6). Catalysed by ribose 5-phosphate isomerase B: rpiB.
  3-Hydroxy-3-(4-methylpent-3-en-1-yl)glutaryl-CoA <=> 7-Methyl-3-oxo-6-octenoyl-CoA. 3-Hydroxy-3-(4-methylpent-3-en-1-yl)glutaryl-CoA <=> 7-Methyl-3-oxo-6-octenoyl-CoA + Acetate (R08090, EC 4.1.3.4). Catalysed by hydroxymethylglutaryl-CoA lyase: FA702_15645.
  (2E)-5-Methylhexa-2,4-dienoyl-CoA <=> 3-Hydroxy-5-methylhex-4-enoyl-CoA. (2E)-5-Methylhexa-2,4-dienoyl-CoA + H2O <=> 3-Hydroxy-5-methylhex-4-enoyl-CoA (R08093, EC 4.2.1.17). Catalysed by enoyl-CoA hydratase: FA702_09905.
  4-Hydroxyphenylglyoxylate <=> 4-Hydroxybenzaldehyde. 4-Hydroxyphenylglyoxylate <=> 4-Hydroxybenzaldehyde + CO2 (R02672, EC 4.1.1.7). Catalysed by benzoylformate decarboxylase: FA702_19325.
  2-Chloromaleylacetate <=> 2-Maleylacetate. 2-Chloromaleylacetate + NADH <=> 2-Maleylacetate + NAD+ + Cl- (R05355, EC 1.3.1.32). Catalysed by maleylacetate reductase: FA702_19595, FA702_20810.
  O-Phospho-L-serine <=> 3-Phosphonooxypyruvate. O-Phospho-L-serine + 2-Oxoglutarate <=> 3-Phosphonooxypyruvate + L-Glutamate (R04173, EC 2.6.1.52). Catalysed by phosphoserine aminotransferase: FA702_14350.
  2,3,4,5-Tetrahydrodipicolinate <=> (2S,4S)-4-Hydroxy-2,3,4,5-tetrahydrodipicolinate. 2,3,4,5-Tetrahydrodipicolinate + NAD+ + H2O <=> (2S,4S)-4-Hydroxy-2,3,4,5-tetrahydrodipicolinate + NADH + H+ (R04198, EC 1.17.1.8). Catalysed by 4-hydroxy-tetrahydrodipicolinate reductase: FA702_09430.
  2,3,4,5-Tetrahydrodipicolinate <=> (2S,4S)-4-Hydroxy-2,3,4,5-tetrahydrodipicolinate. 2,3,4,5-Tetrahydrodipicolinate + NADP+ + H2O <=> (2S,4S)-4-Hydroxy-2,3,4,5-tetrahydrodipicolinate + NADPH + H+ (R04199, EC 1.17.1.8). Catalysed by 4-hydroxy-tetrahydrodipicolinate reductase: FA702_09430.
  3-Chloro-cis,cis-muconate <=> Protoanemonin. 3-Chloro-cis,cis-muconate <=> Protoanemonin + Hydrochloric acid + CO2 (R05390, EC 5.5.1.1). Catalysed by muconate cycloisomerase: FA702_19570.
  Protoanemonin <=> cis-Acetylacrylate. Protoanemonin + H2O <=> cis-Acetylacrylate (R05510, EC 3.1.1.45). Catalysed by carboxymethylenebutenolidase: FA702_07530, FA702_11340.
  2-Hydroxy-2-hydropyrone-4,6-dicarboxylate <=> 2-Pyrone-4,6-dicarboxylate. 2-Hydroxy-2-hydropyrone-4,6-dicarboxylate + NAD+ <=> 2-Pyrone-4,6-dicarboxylate + NADH + H+ (R04278, EC 1.1.1.312). Catalysed by 2-hydroxy-4-carboxymuconate semialdehyde hemiacetal dehydrogenase: FA702_07545.
  2-Pyrone-4,6-dicarboxylate <=> (1E)-4-Oxobut-1-ene-1,2,4-tricarboxylate. 2-Pyrone-4,6-dicarboxylate + H2O <=> (1E)-4-Oxobut-1-ene-1,2,4-tricarboxylate (R04277, EC 3.1.1.57). Catalysed by 2-pyrone-4,6-dicarboxylate lactonase: FA702_07585.
  2-Hydroxy-2-hydropyrone-4,6-dicarboxylate <=> 2-Pyrone-4,6-dicarboxylate. 2-Hydroxy-2-hydropyrone-4,6-dicarboxylate + NADP+ <=> 2-Pyrone-4,6-dicarboxylate + NADPH + H+ (R04279, EC 1.1.1.312). Catalysed by 2-hydroxy-4-carboxymuconate semialdehyde hemiacetal dehydrogenase: FA702_07545.
  2-Bromomaleylacetate <=> 2-Maleylacetate. 2-Bromomaleylacetate + NADH + H+ <=> 2-Maleylacetate + NAD+ + Bromide (R07781, EC 1.3.1.32). Catalysed by maleylacetate reductase: FA702_19595, FA702_20810.
  2,3,4,5-Tetrahydrodipicolinate <=> N-Succinyl-2-L-amino-6-oxoheptanedioate. Succinyl-CoA + 2,3,4,5-Tetrahydrodipicolinate + H2O <=> CoA + N-Succinyl-2-L-amino-6-oxoheptanedioate (R04365, EC 2.3.1.117). Catalysed by 2,3,4,5-tetrahydropyridine-2,6-dicarboxylate N-succinyltransferase: dapD (FA702_16950).
  N-Succinyl-LL-2,6-diaminoheptanedioate <=> N-Succinyl-2-L-amino-6-oxoheptanedioate. N-Succinyl-LL-2,6-diaminoheptanedioate + 2-Oxoglutarate <=> N-Succinyl-2-L-amino-6-oxoheptanedioate + L-Glutamate (R04475, EC 2.6.1.17). Catalysed by acetylornithine/N-succinyldiaminopimelate aminotransferase: FA702_08285, FA702_14835.
  4-Carboxy-4-hydroxy-2-oxoadipate <=> (1E,3E)-4-Hydroxybuta-1,3-diene-1,2,4-tricarboxylate. 4-Carboxy-4-hydroxy-2-oxoadipate <=> (1E)-4-Oxobut-1-ene-1,2,4-tricarboxylate + H2O (R04478, EC 4.2.1.83). Catalysed by 4-oxalmesaconate hydratase: FA702_07560.
  (1E,3E)-4-Hydroxybuta-1,3-diene-1,2,4-tricarboxylate <=> (1E)-4-Oxobut-1-ene-1,2,4-tricarboxylate. (1E)-4-Oxobut-1-ene-1,2,4-tricarboxylate <=> (1E,3E)-4-Hydroxybuta-1,3-diene-1,2,4-tricarboxylate (R07839, EC 5.3.2.8). Catalysed by 4-oxalomesaconate tautomerase: FA702_07580.
  cis-4-Carboxymethylenebut-2-en-4-olide <=> 2-Maleylacetate. cis-4-Carboxymethylenebut-2-en-4-olide + H2O <=> 2-Maleylacetate (R03893, EC 3.1.1.45). Catalysed by carboxymethylenebutenolidase: FA702_07530, FA702_11340.
  1,2-Dichloroethane <=> 2-Chloroethanol. 1,2-Dichloroethane + H2O <=> 2-Chloroethanol + Hydrochloric acid (R05284, EC 3.8.1.5). Catalysed by haloalkane dehalogenase: FA702_00650.
  Chloroacetaldehyde <=> Chloroacetic acid. Chloroacetaldehyde + NAD+ + H2O <=> Chloroacetic acid + NADH + H+ (R05286, EC 1.2.1.3). Catalysed by aldehyde dehydrogenase (NAD+): FA702_14960, FA702_15745, FA702_19090.
  Chloroacetic acid <=> Glycolate. Chloroacetic acid + H2O <=> Glycolate + Hydrochloric acid (R05287, EC 3.8.1.2). Catalysed by 2-haloacid dehalogenase: FA702_12150, FA702_18790.
  4-Methylmuconolactone <=> 3-Methyl-cis,cis-hexadienedioate (R05300, EC 5.5.1.1). Catalysed by muconate cycloisomerase: FA702_19570.
  trans-1,3-Dichloropropene <=> trans-3-Chloro-2-propene-1-ol. trans-1,3-Dichloropropene + H2O <=> trans-3-Chloro-2-propene-1-ol + Hydrochloric acid (R05367, EC 3.8.1.5). Catalysed by haloalkane dehalogenase: FA702_00650.
  trans-3-Chloro-2-propene-1-ol <=> trans-3-Chloroallyl aldehyde. trans-3-Chloro-2-propene-1-ol + NAD+ <=> trans-3-Chloroallyl aldehyde + NADH + H+ (R05233, EC 1.1.1.1). Catalysed by S-(hydroxymethyl)glutathione dehydrogenase / alcohol dehydrogenase: FA702_09085, FA702_12055; alcohol dehydrogenase, propanol-preferring: adhP.
  trans-3-Chloroallyl aldehyde <=> trans-3-Chloroacrylic acid. trans-3-Chloroallyl aldehyde + H2O <=> trans-3-Chloroacrylic acid + 2 H+ (R05237, EC 1.2.1.3). Catalysed by aldehyde dehydrogenase (NAD+): FA702_14960, FA702_15745, FA702_19090.
  cis-1,3-Dichloropropene <=> cis-3-Chloro-2-propene-1-ol. cis-1,3-Dichloropropene + H2O <=> cis-3-Chloro-2-propene-1-ol + Hydrochloric acid (R05368, EC 3.8.1.5). Catalysed by haloalkane dehalogenase: FA702_00650.
  cis-3-Chloro-2-propene-1-ol <=> cis-3-Chloroallyl aldehyde. cis-3-Chloro-2-propene-1-ol + NAD+ <=> cis-3-Chloroallyl aldehyde + NADH + H+ (R05234, EC 1.1.1.1). Catalysed by S-(hydroxymethyl)glutathione dehydrogenase / alcohol dehydrogenase: FA702_09085, FA702_12055; alcohol dehydrogenase, propanol-preferring: adhP.
  cis-3-Chloroallyl aldehyde <=> cis-3-Chloroacrylic acid. cis-3-Chloroallyl aldehyde + H2O <=> cis-3-Chloroacrylic acid + 2 H+ (R05238, EC 1.2.1.3). Catalysed by aldehyde dehydrogenase (NAD+): FA702_14960, FA702_15745, FA702_19090.
  4-Hydroxyphthalate <=> 3-Hydroxybenzoate. 4-Hydroxyphthalate <=> 3-Hydroxybenzoate + CO2 (R05375, EC 4.1.1.55). Catalysed by 4,5-dihydroxyphthalate decarboxylase: FA702_15525.
  1,3,4,6-Tetrachloro-1,4-cyclohexadiene <=> 2,4,5-Trichloro-2,5-cyclohexadiene-1-ol. 1,3,4,6-Tetrachloro-1,4-cyclohexadiene + H2O <=> 2,4,5-Trichloro-2,5-cyclohexadiene-1-ol + Hydrochloric acid (R05369, EC 3.8.1.5). Catalysed by haloalkane dehalogenase: FA702_00650.
  2,4,5-Trichloro-2,5-cyclohexadiene-1-ol <=> 2,5-Dichloro-2,5-cyclohexadiene-1,4-diol. 2,4,5-Trichloro-2,5-cyclohexadiene-1-ol + H2O <=> 2,5-Dichloro-2,5-cyclohexadiene-1,4-diol + Hydrochloric acid (R05370, EC 3.8.1.5). Catalysed by haloalkane dehalogenase: FA702_00650.
  Phenylacetaldehyde <=> Phenylacetic acid. Phenylacetaldehyde + NAD+ + H2O <=> Phenylacetic acid + NADH + H+ (R02536, EC 1.2.1.39). Catalysed by phenylacetaldehyde dehydrogenase: FA702_20740.
  3-(3-Hydroxyphenyl)propanoic acid <=> 3-(2,3-Dihydroxyphenyl)propanoate. 3-(3-Hydroxyphenyl)propanoic acid + Oxygen + NADH + H+ <=> 3-(2,3-Dihydroxyphenyl)propanoate + H2O + NAD+ (R06786, EC 1.14.13.127). Catalysed by 3-(3-hydroxy-phenyl)propionate hydroxylase: FA702_17215.
  Phenylpropanoate <=> cis-3-(Carboxy-ethyl)-3,5-cyclo-hexadiene-1,2-diol. Phenylpropanoate + Oxygen + NADH + H+ <=> cis-3-(Carboxy-ethyl)-3,5-cyclo-hexadiene-1,2-diol + NAD+ (R06782, EC 1.14.12.19). Catalysed by 3-phenylpropionate/trans-cinnamate dioxygenase ferredoxin reductase component: FA702_10760.
  4-Chlorocatechol <=> 3-Chloro-cis,cis-muconate. 4-Chlorocatechol + Oxygen <=> 3-Chloro-cis,cis-muconate (R04258, EC 1.13.11.1). Catalysed by catechol 1,2-dioxygenase: catA.
  cis-2-Chloro-4-carboxymethylenebut-2-en-1,4-olide <=> 2-Chloromaleylacetate. cis-2-Chloro-4-carboxymethylenebut-2-en-1,4-olide + H2O <=> 2-Chloromaleylacetate (R05511, EC 3.1.1.45). Catalysed by carboxymethylenebutenolidase: FA702_07530, FA702_11340.
  trans-4-Carboxymethylenebut-2-en-4-olide <=> 2-Maleylacetate. trans-4-Carboxymethylenebut-2-en-4-olide + H2O <=> 2-Maleylacetate (R06838, EC 3.1.1.45). Catalysed by carboxymethylenebutenolidase: FA702_07530, FA702_11340.
  Urea-1-carboxylate <=> CO2. Urea-1-carboxylate + H2O <=> 2 CO2 + 2 Ammonia (R00005, EC 3.5.1.54). Catalysed by allophanate hydrolase: atzF (FA702_18560).
  D-Mannonate <=> 2-Dehydro-3-deoxy-D-gluconate. D-Mannonate <=> 2-Dehydro-3-deoxy-D-gluconate + H2O (R05606, EC 4.2.1.8). Catalysed by mannonate dehydratase: FA702_18705.
  (4S,7R)-4-Isopropenyl-7-methyl-2-oxo-oxepanone <=> (3S)-6-Hydroxy-3-isopropenyl-heptanoate. (4S,7R)-4-Isopropenyl-7-methyl-2-oxo-oxepanone + H2O <=> (3S)-6-Hydroxy-3-isopropenyl-heptanoate (R06392, EC 3.1.1.83). Catalysed by epsilon-lactone hydrolase: FA702_19260, FA702_19815.
  2,5-Dichloro-carboxymethylenebut-2-en-4-olide <=> 2,5-Dichloro-4-oxohex-2-enedioate. 2,5-Dichloro-carboxymethylenebut-2-en-4-olide + H2O <=> 2,5-Dichloro-4-oxohex-2-enedioate (R06835, EC 3.1.1.45). Catalysed by carboxymethylenebutenolidase: FA702_07530, FA702_11340.
  2,5-Dichloro-4-oxohex-2-enedioate <=> 2-Chloro-3-oxoadipate. 2,5-Dichloro-4-oxohex-2-enedioate + 2 NADH + 2 H+ <=> 2-Chloro-3-oxoadipate + Hydrochloric acid + 2 NAD+ (R06848, EC 1.3.1.32). Catalysed by maleylacetate reductase: FA702_19595, FA702_20810.
  4'-Hydroxyacetophenone <=> 4-Hydroxyphenyl acetate. 4'-Hydroxyacetophenone + NADPH + H+ + Oxygen <=> 4-Hydroxyphenyl acetate + NADP+ + H2O (R06892, EC 1.14.13.84). Catalysed by 4-hydroxyacetophenone monooxygenase: FA702_19610.
  4-Hydroxyphenacyl alcohol <=> 4-Hydroxybenzoate. 4-Hydroxyphenacyl alcohol + Oxygen <=> 4-Hydroxybenzoate + Formate (R01305, EC 1.13.11.41). Catalysed by 2,4'-dihydroxyacetophenone dioxygenase: FA702_02425, FA702_02430, FA702_02435.
  1-Hydroxymethylnaphthalene <=> 1-Naphthaldehyde. 1-Hydroxymethylnaphthalene + NAD+ <=> 1-Naphthaldehyde + NADH + H+ (R06917, EC 1.1.1.1). Catalysed by S-(hydroxymethyl)glutathione dehydrogenase / alcohol dehydrogenase: FA702_09085, FA702_12055; alcohol dehydrogenase, propanol-preferring: adhP.
  (2-Naphthyl)methanol <=> 2-Naphthaldehyde. (2-Naphthyl)methanol + NAD+ <=> 2-Naphthaldehyde + NADH + H+ (R06927, EC 1.1.1.1). Catalysed by S-(hydroxymethyl)glutathione dehydrogenase / alcohol dehydrogenase: FA702_09085, FA702_12055; alcohol dehydrogenase, propanol-preferring: adhP.
  2-Phenylacetamide <=> Phenylacetic acid. 2-Phenylacetamide + H2O <=> Phenylacetic acid + Ammonia (R02540, EC 3.5.1.4). Catalysed by amidase: FA702_19530.
  alpha-Oxo-benzeneacetic acid <=> Benzaldehyde. alpha-Oxo-benzeneacetic acid <=> Benzaldehyde + CO2 (R01764, EC 4.1.1.7). Catalysed by benzoylformate decarboxylase: FA702_19325.
  beta-1,2,3,4,5,6-Hexachlorocyclohexane <=> beta-2,3,4,5,6-Pentachlorocyclohexanol. beta-1,2,3,4,5,6-Hexachlorocyclohexane + H2O <=> beta-2,3,4,5,6-Pentachlorocyclohexanol + Hydrochloric acid (R07669, EC 3.8.1.5). Catalysed by haloalkane dehalogenase: FA702_00650.
  beta-2,3,4,5,6-Pentachlorocyclohexanol <=> beta-2,3,5,6-Tetrachloro-1,4-cyclohexanediol. beta-2,3,4,5,6-Pentachlorocyclohexanol + H2O <=> beta-2,3,5,6-Tetrachloro-1,4-cyclohexanediol + Hydrochloric acid (R07670, EC 3.8.1.5). Catalysed by haloalkane dehalogenase: FA702_00650.
  Thiobenzamide <=> Thiobenzamide S-oxide. Thiobenzamide + Oxygen + NADPH + H+ <=> Thiobenzamide S-oxide + NADP+ + H2O (R07836, EC 1.14.13.-). Catalysed by monooxygenase: FA702_16880.
  Thiobenzamide S-oxide <=> Thiobenzamide S,S-dioxide. Thiobenzamide S-oxide + NADPH + H+ + Oxygen <=> Thiobenzamide S,S-dioxide + NADP+ + H2O (R07837, EC 1.14.13.-). Catalysed by monooxygenase: FA702_16880.
  Benzamide <=> Benzoate. Benzamide + H2O <=> Benzoate + Ammonia (R05590, EC 3.5.1.4). Catalysed by amidase: FA702_19530.
  Trinitrotoluene <=> 4-Hydroxylamino-2,6-dinitrotoluene. Trinitrotoluene + 2 NADPH + 2 H+ <=> 4-Hydroxylamino-2,6-dinitrotoluene + 2 NADP+ + H2O (R08014, EC 1.-.-.-). Catalysed by N-ethylmaleimide reductase: FA702_11500.
  Trinitrotoluene <=> 4-Hydroxylamino-2,6-dinitrotoluene. Trinitrotoluene + 2 NADH + 2 H+ <=> 4-Hydroxylamino-2,6-dinitrotoluene + 2 NAD+ + H2O (R08017, EC 1.-.-.-). Catalysed by N-ethylmaleimide reductase: FA702_11500.
  Trinitrotoluene <=> 2-Hydroxylamino-4,6-dinitrotoluene. Trinitrotoluene + 2 NADH + 2 H+ <=> 2-Hydroxylamino-4,6-dinitrotoluene + 2 NAD+ + H2O (R08042, EC 1.-.-.-). Catalysed by N-ethylmaleimide reductase: FA702_11500.
  2-Fluorobenzoate <=> 2-Fluorocyclohexadiene-cis,cis-1,2-diol-1-carboxylate. 2-Fluorobenzoate + NADH + H+ + Oxygen <=> 2-Fluorocyclohexadiene-cis,cis-1,2-diol-1-carboxylate + NAD+ (R08100, EC 1.14.12.10). Catalysed by benzoate/toluate 1,2-dioxygenase subunit alpha: FA702_19330; benzoate/toluate 1,2-dioxygenase subunit beta: FA702_19335.
  2-Fluorobenzoate <=> 6-Fluorocyclohexadiene-cis,cis-1,2-diol-1-carboxylate. 2-Fluorobenzoate + NADH + H+ + Oxygen <=> 6-Fluorocyclohexadiene-cis,cis-1,2-diol-1-carboxylate + NAD+ (R08101, EC 1.14.12.10). Catalysed by benzoate/toluate 1,2-dioxygenase subunit alpha: FA702_19330; benzoate/toluate 1,2-dioxygenase subunit beta: FA702_19335.
  3-Fluorocatechol <=> 2-Fluoro-cis,cis-muconate. 3-Fluorocatechol + Oxygen <=> 2-Fluoro-cis,cis-muconate (R08114, EC 1.13.11.1). Catalysed by catechol 1,2-dioxygenase: catA.
  5-Fluoromuconolactone <=> 2-Maleylacetate. 5-Fluoromuconolactone + H2O <=> 2-Maleylacetate + Hydrofluoric acid (R08120, EC 3.1.1.45). Catalysed by carboxymethylenebutenolidase: FA702_07530, FA702_11340.
  4-Fluorocatechol <=> 3-Fluoro-cis,cis-muconate. 4-Fluorocatechol + Oxygen <=> 3-Fluoro-cis,cis-muconate (R08115, EC 1.13.11.1). Catalysed by catechol 1,2-dioxygenase: catA.
  3-Fluoro-cis,cis-muconate <=> 4-Fluoromuconolactone (R08116, EC 5.5.1.1). Catalysed by muconate cycloisomerase: FA702_19570.
  4-Fluoromuconolactone <=> 2-Maleylacetate. 4-Fluoromuconolactone + H2O <=> 2-Maleylacetate + Hydrofluoric acid (R08121, EC 3.1.1.45). Catalysed by carboxymethylenebutenolidase: FA702_07530, FA702_11340.
  3-Fluorobenzoate <=> 3-Fluorocyclohexadiene-cis,cis-1,2-diol-1-carboxylate. 3-Fluorobenzoate + NADH + Oxygen + H+ <=> 3-Fluorocyclohexadiene-cis,cis-1,2-diol-1-carboxylate + NAD+ (R08108, EC 1.14.12.10). Catalysed by benzoate/toluate 1,2-dioxygenase subunit alpha: FA702_19330; benzoate/toluate 1,2-dioxygenase subunit beta: FA702_19335.
  3-Fluorobenzoate <=> 5-Fluorocyclohexadiene-cis,cis-1,2-diol-1-carboxylate. 3-Fluorobenzoate + NADH + H+ + Oxygen <=> 5-Fluorocyclohexadiene-cis,cis-1,2-diol-1-carboxylate + NAD+ (R08109, EC 1.14.12.10). Catalysed by benzoate/toluate 1,2-dioxygenase subunit alpha: FA702_19330; benzoate/toluate 1,2-dioxygenase subunit beta: FA702_19335.
  4-Fluorobenzoate <=> 4-Fluorocyclohexadiene-cis,cis-1,2-diol-1-carboxylate. 4-Fluorobenzoate + NADH + H+ + Oxygen <=> 4-Fluorocyclohexadiene-cis,cis-1,2-diol-1-carboxylate + NAD+ (R08110, EC 1.14.12.10). Catalysed by benzoate/toluate 1,2-dioxygenase subunit alpha: FA702_19330; benzoate/toluate 1,2-dioxygenase subunit beta: FA702_19335.
  Tetrachlorocatechol <=> Tetrachloro-cis,cis-muconate. Tetrachlorocatechol + Oxygen <=> Tetrachloro-cis,cis-muconate (R09134, EC 1.13.11.1). Catalysed by catechol 1,2-dioxygenase: catA.
  2,3,5-Trichlorodienelactone <=> 2,3,5-Trichloromaleylacetate. 2,3,5-Trichlorodienelactone + H2O <=> 2,3,5-Trichloromaleylacetate (R09136, EC 3.1.1.45). Catalysed by carboxymethylenebutenolidase: FA702_07530, FA702_11340.
  2,3,5-Trichloromaleylacetate <=> 2,4-Dichloro-3-oxoadipate. 2,3,5-Trichloromaleylacetate + 2 NADH + 2 H+ <=> 2,4-Dichloro-3-oxoadipate + 2 NAD+ + Hydrochloric acid (R09137, EC 1.3.1.32). Catalysed by maleylacetate reductase: FA702_19595, FA702_20810.
  2,3,5-Trichloromaleylacetate <=> 2,4-Dichloro-3-oxoadipate. 2,3,5-Trichloromaleylacetate + 2 NADPH + 2 H+ <=> 2,4-Dichloro-3-oxoadipate + 2 NADP+ + Hydrochloric acid (R09138, EC 1.3.1.32). Catalysed by maleylacetate reductase: FA702_19595, FA702_20810.
  3-Chloro-2-methyldienelactone <=> 3-Chloro-2-methylmaleylacetate. 3-Chloro-2-methyldienelactone + H2O <=> 3-Chloro-2-methylmaleylacetate (R09220, EC 3.1.1.45). Catalysed by carboxymethylenebutenolidase: FA702_07530, FA702_11340.
  2-Chloro-5-methyl-cis-dienelactone <=> 2-Chloro-5-methylmaleylacetate. 2-Chloro-5-methyl-cis-dienelactone + H2O <=> 2-Chloro-5-methylmaleylacetate (R09222, EC 3.1.1.45). Catalysed by carboxymethylenebutenolidase: FA702_07530, FA702_11340.
  2-Chloro-5-methylmaleylacetate <=> 5-Methylmaleylacetate. 2-Chloro-5-methylmaleylacetate + NADH + H+ <=> 5-Methylmaleylacetate + NAD+ + Hydrochloric acid (R09223, EC 1.3.1.32). Catalysed by maleylacetate reductase: FA702_19595, FA702_20810.
  5-Methylmaleylacetate <=> 2-Methyl-3-oxoadipate. 5-Methylmaleylacetate + NADH + H+ <=> 2-Methyl-3-oxoadipate + NAD+ (R09224, EC 1.3.1.32). Catalysed by maleylacetate reductase: FA702_19595, FA702_20810.
  Syringic acid <=> 3-O-Methylgallate. Syringic acid + Tetrahydrofolate <=> 3-O-Methylgallate + 5-Methyltetrahydrofolate (R09270, EC 2.1.1.-). Catalysed by syringate O-demethylase: FA702_04930.
  3-O-Methylgallate <=> 2-Pyrone-4,6-dicarboxylate. 3-O-Methylgallate + Oxygen <=> 2-Pyrone-4,6-dicarboxylate + Methanol (R04280, EC 1.13.11.8). Catalysed by protocatechuate 4,5-dioxygenase, alpha chain: ligA, FA702_13245; protocatechuate 4,5-dioxygenase, beta chain: FA702_07550, FA702_13250.
  3-O-Methylgallate <=> Gallate. 3-O-Methylgallate + Tetrahydrofolate <=> Gallate + 5-Methyltetrahydrofolate (R09271, EC 2.1.1.341). Catalysed by vanillate/3-O-methylgallate O-demethylase: FA702_09220.
  Gallate <=> (1E)-4-Oxobut-1-ene-1,2,4-tricarboxylate. Gallate + Oxygen <=> (1E)-4-Oxobut-1-ene-1,2,4-tricarboxylate (R09565, EC 1.13.11.8). Catalysed by protocatechuate 4,5-dioxygenase, alpha chain: ligA, FA702_13245; protocatechuate 4,5-dioxygenase, beta chain: FA702_07550, FA702_13250.
  3-O-Methylgallate <=> 4-Carboxy-2-hydroxy-6-methoxy-6-oxohexa-2,4-dienoate. 3-O-Methylgallate + Oxygen <=> 4-Carboxy-2-hydroxy-6-methoxy-6-oxohexa-2,4-dienoate (R09272, EC 1.13.11.8). Catalysed by protocatechuate 4,5-dioxygenase, alpha chain: ligA, FA702_13245; protocatechuate 4,5-dioxygenase, beta chain: FA702_07550, FA702_13250.
  2,4-Dimethylphenol <=> 4-Hydroxy-3-methylbenzaldehyde. 2,4-Dimethylphenol + 4 Oxidized azurin + H2O <=> 4-Hydroxy-3-methylbenzaldehyde + 4 Reduced azurin + 4 H+ (R11194, EC 1.17.9.1). Catalysed by 4-cresol dehydrogenase (hydroxylating) flavoprotein subunit: FA702_13625, FA702_15700.
  Guanidine <=> Carboxyguanidine. ATP + Guanidine + HCO3- <=> ADP + Orthophosphate + Carboxyguanidine (R13626, EC 6.3.4.26). Catalysed by urea/guanidine carboxylase: uca (FA702_18565).

## Other genes on the map
  FA702_15010: 2Fe-2S iron-sulfur cluster binding domain-containing protein [K04755]
  FA702_19085: 2Fe-2S iron-sulfur cluster binding domain-containing protein [K04755]
  FA702_13690: p-hydroxycinnamoyl CoA hydratase/lyase [K18383; EC 4.1.2.61]

The pathway described above: Microbial metabolism in diverse environments - Novosphingobium sp. EMRT-2
KEGG pathway nor01120

## Modules complete in this genome
  Pentose phosphate pathway, non-oxidative phase, fructose-6P => ribose-5P (M00007)
  Entner-Doudoroff pathway, glucose-6P => glyceraldehyde-3P + pyruvate (M00008)
  Catechol ortho-cleavage, catechol => 3-oxoadipate (M00568)
  CAM (Crassulacean acid metabolism), dark (M00168)
  CAM (Crassulacean acid metabolism), light (M00169)
